One subsystem of Model Exported from COBRA Toolbox (emilpaulitz/PCM), a genome-scale metabolic model of Arabidopsis thaliana: 9 reactions and 3 genes.

1. pyridoxamine-5'-phosphate:oxygen oxidoreductase (deaminating), EC 1.4.3.5
   H2O, water + O2, oxygen + H+, proton + Pyridoxamine phosphate => Ammonia + Hydrogen peroxide + Pyridoxal phosphate  (chloroplast)
   Genes: PPOX
   Note: Imported from aragem model, gpr from Uniprot

2. pyridoxal-5'-phosphate phosphohydrolase, EC 3.1.3.74
   H2O, water + Pyridoxal phosphate <=> Orthophosphate + 2 H+, proton + Pyridoxal  (chloroplast)
   Genes: AT2G33255

3. pyridoxine:NADP+ 4-oxidoreductase, EC 1.1.1.65
   NADP+ + Pyridoxine <=> NADPH + H+, proton + Pyridoxal  (chloroplast)
   Genes: PLR1
   Note: Imported from aragem model, gpr from Uniprot

4. ATP:pyridoxal 5'-phosphotransferase, EC 2.7.1.35
   Adenosine 5-triphosphate + H+, proton + Pyridoxal => Adenosine 5-diphosphate + Pyridoxal phosphate  (chloroplast)
   Note: Imported from aragem model, gpr from Uniprot

5. ATP:pyridoxine 5'-phosphotransferase, EC 2.7.1.35
   Adenosine 5-triphosphate + H+, proton + Pyridoxine => Adenosine 5-diphosphate + Pyridoxine phosphate  (chloroplast)
   Note: Imported from aragem model, gpr from Uniprot

6. pyridoxine 5'-phosphate:oxygen oxidoreductase, EC 1.4.3.5
   O2, oxygen + Pyridoxine phosphate => Hydrogen peroxide + Pyridoxal phosphate  (chloroplast)
   Genes: PPOX
   Note: Imported from aragem model, gpr from Uniprot

7. pyridoxine-5'-phosphate phosphohydrolase, EC 3.1.3.74
   H2O, water + Pyridoxine phosphate => Orthophosphate + 2 H+, proton + Pyridoxine  (chloroplast)
   Note: Imported from aragem model, gpr from Uniprot

8. ATP:pyridoxal 5'-phosphotransferase, EC 2.7.1.35
   Adenosine 5-triphosphate + H+, proton + Pyridoxamine => Adenosine 5-diphosphate + Pyridoxamine phosphate  (chloroplast)
   Note: Imported from aragem model, gpr from Uniprot

9. pyridoxamine:oxygen oxidoreductase (deaminating), EC 1.4.3.5
   H2O, water + O2, oxygen + H+, proton + Pyridoxamine <=> Ammonia + Hydrogen peroxide + Pyridoxal  (chloroplast)
   Genes: PPOX

Subsystem: Vitamin B6 metabolism